Aminobenzoate degradation - Klebsiella pneumoniae subsp. pneumoniae KPR0928
KEGG pathway kpq00627
Organism: Klebsiella pneumoniae subsp. pneumoniae KPR0928 (Prokaryotes > Bacteria > Enterobacteria > Klebsiella)
The steps and any description are KEGG's general ones. This genome's genes are matched to them by orthology.
Class: Metabolism > Xenobiotics biodegradation and metabolism

[Reactions]
Benzoyl phosphate => Benzoate. Benzoyl phosphate + H2O <=> Benzoate + Orthophosphate (R01421, EC 3.6.1.7). Catalysed by acylphosphatase: KPR0928_09295.
4-Hydroxybenzaldehyde => 4-Hydroxybenzoate. 4-Hydroxybenzaldehyde + NAD+ + H2O <=> 4-Hydroxybenzoate + NADH + H+ (R01293, EC 1.2.1.28). Catalysed by benzaldehyde dehydrogenase (NAD): KPR0928_14265.
Benzaldehyde => Benzoate. Benzaldehyde + NAD+ + H2O <=> Benzoate + NADH + H+ (R01419, EC 1.2.1.28). Catalysed by benzaldehyde dehydrogenase (NAD): KPR0928_14265.
Phenol => 4-Hydroxybenzoate. 4-Hydroxybenzoate <=> Phenol + CO2 (R01238, EC 4.1.1.61). Catalysed by vanillate/4-hydroxybenzoate decarboxylase subunit C: KPR0928_20265; flavin prenyltransferase: KPR0928_18410, KPR0928_20270; vanillate/4-hydroxybenzoate decarboxylase subunit D: KPR0928_20260.
Crotonoyl-CoA => (S)-3-Hydroxybutanoyl-CoA. (S)-3-Hydroxybutanoyl-CoA <=> Crotonoyl-CoA + H2O (R03026, EC 4.2.1.17). Catalysed by enoyl-CoA hydratase: KPR0928_11895.
Gallate => 1,2,3-Trihydroxybenzene. Gallate <=> 1,2,3-Trihydroxybenzene + CO2 (R03247, EC 4.1.1.59). Catalysed by gallate decarboxylase subunit C: KPR0928_10325.
Gallate => (1E)-4-Oxobut-1-ene-1,2,4-tricarboxylate. Gallate + Oxygen <=> (1E)-4-Oxobut-1-ene-1,2,4-tricarboxylate (R09565, EC 1.13.11.57). Catalysed by gallate dioxygenase: KPR0928_25460.
